One subsystem of modelKMX_Hemoglobin (edkerk/pcSecYeastSpecies), a genome-scale metabolic model of an organism or community that the file does not name: 21465 reactions and 269 genes (part 88 of 97).
The model file names no subsystems; reactions are grouped by the subsystem or pathway that their identifiers have in BiGG, VMH, KEGG or MetaCyc, so a group may be only a fragment of its pathway.

18650. symport: D-arabinose, H+ [e]<=>[c]
   H+ [extracellular] + D-arabinose [extracellular] => H+ [cytoplasm] + D-arabinose [cytoplasm]
   Genes: KLMA_80389

18651. symport: D-arabinose, H+ [e]<=>[c]
   H+ [cytoplasm] + D-arabinose [cytoplasm] => H+ [extracellular] + D-arabinose [extracellular]
   Genes: KLMA_80389

18652. symport: D-arabinose, H+ [e]<=>[c]
   H+ [extracellular] + D-arabinose [extracellular] => H+ [cytoplasm] + D-arabinose [cytoplasm]
   Genes: KLMA_70003

18653. symport: D-arabinose, H+ [e]<=>[c]
   H+ [cytoplasm] + D-arabinose [cytoplasm] => H+ [extracellular] + D-arabinose [extracellular]
   Genes: KLMA_70003

18654. symport: D-arabinose, H+ [e]<=>[c]
   H+ [extracellular] + D-arabinose [extracellular] => H+ [cytoplasm] + D-arabinose [cytoplasm]
   Genes: KLMA_80273

18655. symport: D-arabinose, H+ [e]<=>[c]
   H+ [cytoplasm] + D-arabinose [cytoplasm] => H+ [extracellular] + D-arabinose [extracellular]
   Genes: KLMA_80273

18656. symport: D-arabinose, H+ [e]<=>[c]
   H+ [extracellular] + D-arabinose [extracellular] => H+ [cytoplasm] + D-arabinose [cytoplasm]
   Genes: KLMA_50360

18657. symport: D-arabinose, H+ [e]<=>[c]
   H+ [cytoplasm] + D-arabinose [cytoplasm] => H+ [extracellular] + D-arabinose [extracellular]
   Genes: KLMA_50360

18658. symport: D-arabinose, H+ [e]<=>[c]
   H+ [extracellular] + D-arabinose [extracellular] => H+ [cytoplasm] + D-arabinose [cytoplasm]
   Genes: KLMA_50361

18659. symport: D-arabinose, H+ [e]<=>[c]
   H+ [cytoplasm] + D-arabinose [cytoplasm] => H+ [extracellular] + D-arabinose [extracellular]
   Genes: KLMA_50361

18660. symport: D-galactose, H+ [e]<=>[c]
   H+ [extracellular] + D-galactose [extracellular] => H+ [cytoplasm] + D-galactose [cytoplasm]
   Genes: KLMA_50362

18661. symport: D-galactose, H+ [e]<=>[c]
   H+ [cytoplasm] + D-galactose [cytoplasm] => H+ [extracellular] + D-galactose [extracellular]
   Genes: KLMA_50362

18662. symport: D-galactose, H+ [e]<=>[c]
   H+ [extracellular] + D-galactose [extracellular] => H+ [cytoplasm] + D-galactose [cytoplasm]
   Genes: KLMA_20402

18663. symport: D-galactose, H+ [e]<=>[c]
   H+ [cytoplasm] + D-galactose [cytoplasm] => H+ [extracellular] + D-galactose [extracellular]
   Genes: KLMA_20402

18664. symport: D-galactose, H+ [e]<=>[c]
   H+ [extracellular] + D-galactose [extracellular] => H+ [cytoplasm] + D-galactose [cytoplasm]
   Genes: KLMA_20580

18665. symport: D-galactose, H+ [e]<=>[c]
   H+ [cytoplasm] + D-galactose [cytoplasm] => H+ [extracellular] + D-galactose [extracellular]
   Genes: KLMA_20580

18666. symport: D-galactose, H+ [e]<=>[c]
   H+ [extracellular] + D-galactose [extracellular] => H+ [cytoplasm] + D-galactose [cytoplasm]
   Genes: KLMA_70050

18667. symport: D-galactose, H+ [e]<=>[c]
   H+ [cytoplasm] + D-galactose [cytoplasm] => H+ [extracellular] + D-galactose [extracellular]
   Genes: KLMA_70050

18668. symport: D-galactose, H+ [e]<=>[c]
   H+ [extracellular] + D-galactose [extracellular] => H+ [cytoplasm] + D-galactose [cytoplasm]
   Genes: KLMA_20830

18669. symport: D-galactose, H+ [e]<=>[c]
   H+ [cytoplasm] + D-galactose [cytoplasm] => H+ [extracellular] + D-galactose [extracellular]
   Genes: KLMA_20830

18670. symport: D-galactose, H+ [e]<=>[c]
   H+ [extracellular] + D-galactose [extracellular] => H+ [cytoplasm] + D-galactose [cytoplasm]
   Genes: KLMA_30010

18671. symport: D-galactose, H+ [e]<=>[c]
   H+ [cytoplasm] + D-galactose [cytoplasm] => H+ [extracellular] + D-galactose [extracellular]
   Genes: KLMA_30010

18672. symport: D-galactose, H+ [e]<=>[c]
   H+ [extracellular] + D-galactose [extracellular] => H+ [cytoplasm] + D-galactose [cytoplasm]
   Genes: KLMA_30728

18673. symport: D-galactose, H+ [e]<=>[c]
   H+ [cytoplasm] + D-galactose [cytoplasm] => H+ [extracellular] + D-galactose [extracellular]
   Genes: KLMA_30728

18674. symport: D-galactose, H+ [e]<=>[c]
   H+ [extracellular] + D-galactose [extracellular] => H+ [cytoplasm] + D-galactose [cytoplasm]
   Genes: KLMA_80005

18675. symport: D-galactose, H+ [e]<=>[c]
   H+ [cytoplasm] + D-galactose [cytoplasm] => H+ [extracellular] + D-galactose [extracellular]
   Genes: KLMA_80005

18676. symport: D-galactose, H+ [e]<=>[c]
   H+ [extracellular] + D-galactose [extracellular] => H+ [cytoplasm] + D-galactose [cytoplasm]
   Genes: KLMA_20638

18677. symport: D-galactose, H+ [e]<=>[c]
   H+ [cytoplasm] + D-galactose [cytoplasm] => H+ [extracellular] + D-galactose [extracellular]
   Genes: KLMA_20638

18678. symport: D-galactose, H+ [e]<=>[c]
   H+ [extracellular] + D-galactose [extracellular] => H+ [cytoplasm] + D-galactose [cytoplasm]
   Genes: KLMA_50363

18679. symport: D-galactose, H+ [e]<=>[c]
   H+ [cytoplasm] + D-galactose [cytoplasm] => H+ [extracellular] + D-galactose [extracellular]
   Genes: KLMA_50363

18680. symport: D-galactose, H+ [e]<=>[c]
   H+ [extracellular] + D-galactose [extracellular] => H+ [cytoplasm] + D-galactose [cytoplasm]
   Genes: KLMA_10545

18681. symport: D-galactose, H+ [e]<=>[c]
   H+ [cytoplasm] + D-galactose [cytoplasm] => H+ [extracellular] + D-galactose [extracellular]
   Genes: KLMA_10545

18682. symport: D-galactose, H+ [e]<=>[c]
   H+ [extracellular] + D-galactose [extracellular] => H+ [cytoplasm] + D-galactose [cytoplasm]
   Genes: KLMA_50364

18683. symport: D-galactose, H+ [e]<=>[c]
   H+ [cytoplasm] + D-galactose [cytoplasm] => H+ [extracellular] + D-galactose [extracellular]
   Genes: KLMA_50364

18684. symport: D-galactose, H+ [e]<=>[c]
   H+ [extracellular] + D-galactose [extracellular] => H+ [cytoplasm] + D-galactose [cytoplasm]
   Genes: KLMA_60507

18685. symport: D-galactose, H+ [e]<=>[c]
   H+ [cytoplasm] + D-galactose [cytoplasm] => H+ [extracellular] + D-galactose [extracellular]
   Genes: KLMA_60507

18686. symport: D-galactose, H+ [e]<=>[c]
   H+ [extracellular] + D-galactose [extracellular] => H+ [cytoplasm] + D-galactose [cytoplasm]
   Genes: KLMA_30607

18687. symport: D-galactose, H+ [e]<=>[c]
   H+ [cytoplasm] + D-galactose [cytoplasm] => H+ [extracellular] + D-galactose [extracellular]
   Genes: KLMA_30607

18688. symport: D-galactose, H+ [e]<=>[c]
   H+ [extracellular] + D-galactose [extracellular] => H+ [cytoplasm] + D-galactose [cytoplasm]
   Genes: KLMA_60180

18689. symport: D-galactose, H+ [e]<=>[c]
   H+ [cytoplasm] + D-galactose [cytoplasm] => H+ [extracellular] + D-galactose [extracellular]
   Genes: KLMA_60180

18690. symport: D-galactose, H+ [e]<=>[c]
   H+ [extracellular] + D-galactose [extracellular] => H+ [cytoplasm] + D-galactose [cytoplasm]
   Genes: KLMA_70145

18691. symport: D-galactose, H+ [e]<=>[c]
   H+ [cytoplasm] + D-galactose [cytoplasm] => H+ [extracellular] + D-galactose [extracellular]
   Genes: KLMA_70145

18692. symport: D-galactose, H+ [e]<=>[c]
   H+ [extracellular] + D-galactose [extracellular] => H+ [cytoplasm] + D-galactose [cytoplasm]
   Genes: KLMA_80101

18693. symport: D-galactose, H+ [e]<=>[c]
   H+ [cytoplasm] + D-galactose [cytoplasm] => H+ [extracellular] + D-galactose [extracellular]
   Genes: KLMA_80101

18694. symport: D-galactose, H+ [e]<=>[c]
   H+ [extracellular] + D-galactose [extracellular] => H+ [cytoplasm] + D-galactose [cytoplasm]
   Genes: KLMA_10546

18695. symport: D-galactose, H+ [e]<=>[c]
   H+ [cytoplasm] + D-galactose [cytoplasm] => H+ [extracellular] + D-galactose [extracellular]
   Genes: KLMA_10546

18696. symport: D-galactose, H+ [e]<=>[c]
   H+ [extracellular] + D-galactose [extracellular] => H+ [cytoplasm] + D-galactose [cytoplasm]
   Genes: KLMA_10547

18697. symport: D-galactose, H+ [e]<=>[c]
   H+ [cytoplasm] + D-galactose [cytoplasm] => H+ [extracellular] + D-galactose [extracellular]
   Genes: KLMA_10547

18698. symport: D-galactose, H+ [e]<=>[c]
   H+ [extracellular] + D-galactose [extracellular] => H+ [cytoplasm] + D-galactose [cytoplasm]
   Genes: KLMA_50032

18699. symport: D-galactose, H+ [e]<=>[c]
   H+ [cytoplasm] + D-galactose [cytoplasm] => H+ [extracellular] + D-galactose [extracellular]
   Genes: KLMA_50032

18700. symport: D-galactose, H+ [e]<=>[c]
   H+ [extracellular] + D-galactose [extracellular] => H+ [cytoplasm] + D-galactose [cytoplasm]
   Genes: KLMA_80389

18701. symport: D-galactose, H+ [e]<=>[c]
   H+ [cytoplasm] + D-galactose [cytoplasm] => H+ [extracellular] + D-galactose [extracellular]
   Genes: KLMA_80389

18702. symport: D-galactose, H+ [e]<=>[c]
   H+ [extracellular] + D-galactose [extracellular] => H+ [cytoplasm] + D-galactose [cytoplasm]
   Genes: KLMA_70003

18703. symport: D-galactose, H+ [e]<=>[c]
   H+ [cytoplasm] + D-galactose [cytoplasm] => H+ [extracellular] + D-galactose [extracellular]
   Genes: KLMA_70003

18704. symport: D-galactose, H+ [e]<=>[c]
   H+ [extracellular] + D-galactose [extracellular] => H+ [cytoplasm] + D-galactose [cytoplasm]
   Genes: KLMA_80273

18705. symport: D-galactose, H+ [e]<=>[c]
   H+ [cytoplasm] + D-galactose [cytoplasm] => H+ [extracellular] + D-galactose [extracellular]
   Genes: KLMA_80273

18706. symport: D-galactose, H+ [e]<=>[c]
   H+ [extracellular] + D-galactose [extracellular] => H+ [cytoplasm] + D-galactose [cytoplasm]
   Genes: KLMA_50360

18707. symport: D-galactose, H+ [e]<=>[c]
   H+ [cytoplasm] + D-galactose [cytoplasm] => H+ [extracellular] + D-galactose [extracellular]
   Genes: KLMA_50360

18708. symport: D-galactose, H+ [e]<=>[c]
   H+ [extracellular] + D-galactose [extracellular] => H+ [cytoplasm] + D-galactose [cytoplasm]
   Genes: KLMA_50361

18709. symport: D-galactose, H+ [e]<=>[c]
   H+ [cytoplasm] + D-galactose [cytoplasm] => H+ [extracellular] + D-galactose [extracellular]
   Genes: KLMA_50361

18710. diffusion: D-galactose [e]<=>[c]
   D-galactose [extracellular] => D-galactose [cytoplasm]
   Genes: KLMA_50362

18711. diffusion: D-galactose [e]<=>[c]
   D-galactose [cytoplasm] => D-galactose [extracellular]
   Genes: KLMA_50362

18712. diffusion: D-galactose [e]<=>[c]
   D-galactose [extracellular] => D-galactose [cytoplasm]
   Genes: KLMA_20402

18713. diffusion: D-galactose [e]<=>[c]
   D-galactose [cytoplasm] => D-galactose [extracellular]
   Genes: KLMA_20402

18714. diffusion: D-galactose [e]<=>[c]
   D-galactose [extracellular] => D-galactose [cytoplasm]
   Genes: KLMA_20580

18715. diffusion: D-galactose [e]<=>[c]
   D-galactose [cytoplasm] => D-galactose [extracellular]
   Genes: KLMA_20580

18716. diffusion: D-galactose [e]<=>[c]
   D-galactose [extracellular] => D-galactose [cytoplasm]
   Genes: KLMA_70050

18717. diffusion: D-galactose [e]<=>[c]
   D-galactose [cytoplasm] => D-galactose [extracellular]
   Genes: KLMA_70050

18718. diffusion: D-galactose [e]<=>[c]
   D-galactose [extracellular] => D-galactose [cytoplasm]
   Genes: KLMA_20830

18719. diffusion: D-galactose [e]<=>[c]
   D-galactose [cytoplasm] => D-galactose [extracellular]
   Genes: KLMA_20830

18720. diffusion: D-galactose [e]<=>[c]
   D-galactose [extracellular] => D-galactose [cytoplasm]
   Genes: KLMA_30010

18721. diffusion: D-galactose [e]<=>[c]
   D-galactose [cytoplasm] => D-galactose [extracellular]
   Genes: KLMA_30010

18722. diffusion: D-galactose [e]<=>[c]
   D-galactose [extracellular] => D-galactose [cytoplasm]
   Genes: KLMA_30728

18723. diffusion: D-galactose [e]<=>[c]
   D-galactose [cytoplasm] => D-galactose [extracellular]
   Genes: KLMA_30728

18724. diffusion: D-galactose [e]<=>[c]
   D-galactose [extracellular] => D-galactose [cytoplasm]
   Genes: KLMA_80005

18725. diffusion: D-galactose [e]<=>[c]
   D-galactose [cytoplasm] => D-galactose [extracellular]
   Genes: KLMA_80005

18726. diffusion: D-galactose [e]<=>[c]
   D-galactose [extracellular] => D-galactose [cytoplasm]
   Genes: KLMA_20638

18727. diffusion: D-galactose [e]<=>[c]
   D-galactose [cytoplasm] => D-galactose [extracellular]
   Genes: KLMA_20638

18728. diffusion: D-galactose [e]<=>[c]
   D-galactose [extracellular] => D-galactose [cytoplasm]
   Genes: KLMA_50363

18729. diffusion: D-galactose [e]<=>[c]
   D-galactose [cytoplasm] => D-galactose [extracellular]
   Genes: KLMA_50363

18730. diffusion: D-galactose [e]<=>[c]
   D-galactose [extracellular] => D-galactose [cytoplasm]
   Genes: KLMA_10545

18731. diffusion: D-galactose [e]<=>[c]
   D-galactose [cytoplasm] => D-galactose [extracellular]
   Genes: KLMA_10545

18732. diffusion: D-galactose [e]<=>[c]
   D-galactose [extracellular] => D-galactose [cytoplasm]
   Genes: KLMA_50364

18733. diffusion: D-galactose [e]<=>[c]
   D-galactose [cytoplasm] => D-galactose [extracellular]
   Genes: KLMA_50364

18734. diffusion: D-galactose [e]<=>[c]
   D-galactose [extracellular] => D-galactose [cytoplasm]
   Genes: KLMA_60507

18735. diffusion: D-galactose [e]<=>[c]
   D-galactose [cytoplasm] => D-galactose [extracellular]
   Genes: KLMA_60507

18736. diffusion: D-galactose [e]<=>[c]
   D-galactose [extracellular] => D-galactose [cytoplasm]
   Genes: KLMA_30607

18737. diffusion: D-galactose [e]<=>[c]
   D-galactose [cytoplasm] => D-galactose [extracellular]
   Genes: KLMA_30607

18738. diffusion: D-galactose [e]<=>[c]
   D-galactose [extracellular] => D-galactose [cytoplasm]
   Genes: KLMA_60180

18739. diffusion: D-galactose [e]<=>[c]
   D-galactose [cytoplasm] => D-galactose [extracellular]
   Genes: KLMA_60180

18740. diffusion: D-galactose [e]<=>[c]
   D-galactose [extracellular] => D-galactose [cytoplasm]
   Genes: KLMA_70145

18741. diffusion: D-galactose [e]<=>[c]
   D-galactose [cytoplasm] => D-galactose [extracellular]
   Genes: KLMA_70145

18742. diffusion: D-galactose [e]<=>[c]
   D-galactose [extracellular] => D-galactose [cytoplasm]
   Genes: KLMA_80101

18743. diffusion: D-galactose [e]<=>[c]
   D-galactose [cytoplasm] => D-galactose [extracellular]
   Genes: KLMA_80101

18744. diffusion: D-galactose [e]<=>[c]
   D-galactose [extracellular] => D-galactose [cytoplasm]
   Genes: KLMA_10546

18745. diffusion: D-galactose [e]<=>[c]
   D-galactose [cytoplasm] => D-galactose [extracellular]
   Genes: KLMA_10546

18746. diffusion: D-galactose [e]<=>[c]
   D-galactose [extracellular] => D-galactose [cytoplasm]
   Genes: KLMA_10547

18747. diffusion: D-galactose [e]<=>[c]
   D-galactose [cytoplasm] => D-galactose [extracellular]
   Genes: KLMA_10547

18748. diffusion: D-galactose [e]<=>[c]
   D-galactose [extracellular] => D-galactose [cytoplasm]
   Genes: KLMA_50032

18749. diffusion: D-galactose [e]<=>[c]
   D-galactose [cytoplasm] => D-galactose [extracellular]
   Genes: KLMA_50032

18750. diffusion: D-galactose [e]<=>[c]
   D-galactose [extracellular] => D-galactose [cytoplasm]
   Genes: KLMA_80389

18751. diffusion: D-galactose [e]<=>[c]
   D-galactose [cytoplasm] => D-galactose [extracellular]
   Genes: KLMA_80389

18752. diffusion: D-galactose [e]<=>[c]
   D-galactose [extracellular] => D-galactose [cytoplasm]
   Genes: KLMA_70003

18753. diffusion: D-galactose [e]<=>[c]
   D-galactose [cytoplasm] => D-galactose [extracellular]
   Genes: KLMA_70003

18754. diffusion: D-galactose [e]<=>[c]
   D-galactose [extracellular] => D-galactose [cytoplasm]
   Genes: KLMA_80273

18755. diffusion: D-galactose [e]<=>[c]
   D-galactose [cytoplasm] => D-galactose [extracellular]
   Genes: KLMA_80273

18756. diffusion: D-galactose [e]<=>[c]
   D-galactose [extracellular] => D-galactose [cytoplasm]
   Genes: KLMA_50360

18757. diffusion: D-galactose [e]<=>[c]
   D-galactose [cytoplasm] => D-galactose [extracellular]
   Genes: KLMA_50360

18758. diffusion: D-galactose [e]<=>[c]
   D-galactose [extracellular] => D-galactose [cytoplasm]
   Genes: KLMA_50361

18759. diffusion: D-galactose [e]<=>[c]
   D-galactose [cytoplasm] => D-galactose [extracellular]
   Genes: KLMA_50361

18760. symport: D-glucose, H+ [e]<=>[c]
   H+ [extracellular] + D-glucose [extracellular] => H+ [cytoplasm] + D-glucose [cytoplasm]
   Genes: KLMA_50362

18761. symport: D-glucose, H+ [e]<=>[c]
   H+ [cytoplasm] + D-glucose [cytoplasm] => H+ [extracellular] + D-glucose [extracellular]
   Genes: KLMA_50362

18762. symport: D-glucose, H+ [e]<=>[c]
   H+ [extracellular] + D-glucose [extracellular] => H+ [cytoplasm] + D-glucose [cytoplasm]
   Genes: KLMA_20402

18763. symport: D-glucose, H+ [e]<=>[c]
   H+ [cytoplasm] + D-glucose [cytoplasm] => H+ [extracellular] + D-glucose [extracellular]
   Genes: KLMA_20402

18764. symport: D-glucose, H+ [e]<=>[c]
   H+ [extracellular] + D-glucose [extracellular] => H+ [cytoplasm] + D-glucose [cytoplasm]
   Genes: KLMA_20580

18765. symport: D-glucose, H+ [e]<=>[c]
   H+ [cytoplasm] + D-glucose [cytoplasm] => H+ [extracellular] + D-glucose [extracellular]
   Genes: KLMA_20580

18766. symport: D-glucose, H+ [e]<=>[c]
   H+ [extracellular] + D-glucose [extracellular] => H+ [cytoplasm] + D-glucose [cytoplasm]
   Genes: KLMA_70050

18767. symport: D-glucose, H+ [e]<=>[c]
   H+ [cytoplasm] + D-glucose [cytoplasm] => H+ [extracellular] + D-glucose [extracellular]
   Genes: KLMA_70050

18768. symport: D-glucose, H+ [e]<=>[c]
   H+ [extracellular] + D-glucose [extracellular] => H+ [cytoplasm] + D-glucose [cytoplasm]
   Genes: KLMA_20830

18769. symport: D-glucose, H+ [e]<=>[c]
   H+ [cytoplasm] + D-glucose [cytoplasm] => H+ [extracellular] + D-glucose [extracellular]
   Genes: KLMA_20830

18770. symport: D-glucose, H+ [e]<=>[c]
   H+ [extracellular] + D-glucose [extracellular] => H+ [cytoplasm] + D-glucose [cytoplasm]
   Genes: KLMA_30010

18771. symport: D-glucose, H+ [e]<=>[c]
   H+ [cytoplasm] + D-glucose [cytoplasm] => H+ [extracellular] + D-glucose [extracellular]
   Genes: KLMA_30010

18772. symport: D-glucose, H+ [e]<=>[c]
   H+ [extracellular] + D-glucose [extracellular] => H+ [cytoplasm] + D-glucose [cytoplasm]
   Genes: KLMA_30728

18773. symport: D-glucose, H+ [e]<=>[c]
   H+ [cytoplasm] + D-glucose [cytoplasm] => H+ [extracellular] + D-glucose [extracellular]
   Genes: KLMA_30728

18774. symport: D-glucose, H+ [e]<=>[c]
   H+ [extracellular] + D-glucose [extracellular] => H+ [cytoplasm] + D-glucose [cytoplasm]
   Genes: KLMA_80005

18775. symport: D-glucose, H+ [e]<=>[c]
   H+ [cytoplasm] + D-glucose [cytoplasm] => H+ [extracellular] + D-glucose [extracellular]
   Genes: KLMA_80005

18776. symport: D-glucose, H+ [e]<=>[c]
   H+ [extracellular] + D-glucose [extracellular] => H+ [cytoplasm] + D-glucose [cytoplasm]
   Genes: KLMA_20638

18777. symport: D-glucose, H+ [e]<=>[c]
   H+ [cytoplasm] + D-glucose [cytoplasm] => H+ [extracellular] + D-glucose [extracellular]
   Genes: KLMA_20638

18778. symport: D-glucose, H+ [e]<=>[c]
   H+ [extracellular] + D-glucose [extracellular] => H+ [cytoplasm] + D-glucose [cytoplasm]
   Genes: KLMA_50363

18779. symport: D-glucose, H+ [e]<=>[c]
   H+ [cytoplasm] + D-glucose [cytoplasm] => H+ [extracellular] + D-glucose [extracellular]
   Genes: KLMA_50363

18780. symport: D-glucose, H+ [e]<=>[c]
   H+ [extracellular] + D-glucose [extracellular] => H+ [cytoplasm] + D-glucose [cytoplasm]
   Genes: KLMA_10545

18781. symport: D-glucose, H+ [e]<=>[c]
   H+ [cytoplasm] + D-glucose [cytoplasm] => H+ [extracellular] + D-glucose [extracellular]
   Genes: KLMA_10545

18782. symport: D-glucose, H+ [e]<=>[c]
   H+ [extracellular] + D-glucose [extracellular] => H+ [cytoplasm] + D-glucose [cytoplasm]
   Genes: KLMA_50364

18783. symport: D-glucose, H+ [e]<=>[c]
   H+ [cytoplasm] + D-glucose [cytoplasm] => H+ [extracellular] + D-glucose [extracellular]
   Genes: KLMA_50364

18784. symport: D-glucose, H+ [e]<=>[c]
   H+ [extracellular] + D-glucose [extracellular] => H+ [cytoplasm] + D-glucose [cytoplasm]
   Genes: KLMA_60507

18785. symport: D-glucose, H+ [e]<=>[c]
   H+ [cytoplasm] + D-glucose [cytoplasm] => H+ [extracellular] + D-glucose [extracellular]
   Genes: KLMA_60507

18786. symport: D-glucose, H+ [e]<=>[c]
   H+ [extracellular] + D-glucose [extracellular] => H+ [cytoplasm] + D-glucose [cytoplasm]
   Genes: KLMA_30607

18787. symport: D-glucose, H+ [e]<=>[c]
   H+ [cytoplasm] + D-glucose [cytoplasm] => H+ [extracellular] + D-glucose [extracellular]
   Genes: KLMA_30607

18788. symport: D-glucose, H+ [e]<=>[c]
   H+ [extracellular] + D-glucose [extracellular] => H+ [cytoplasm] + D-glucose [cytoplasm]
   Genes: KLMA_60180

18789. symport: D-glucose, H+ [e]<=>[c]
   H+ [cytoplasm] + D-glucose [cytoplasm] => H+ [extracellular] + D-glucose [extracellular]
   Genes: KLMA_60180

18790. symport: D-glucose, H+ [e]<=>[c]
   H+ [extracellular] + D-glucose [extracellular] => H+ [cytoplasm] + D-glucose [cytoplasm]
   Genes: KLMA_70145

18791. symport: D-glucose, H+ [e]<=>[c]
   H+ [cytoplasm] + D-glucose [cytoplasm] => H+ [extracellular] + D-glucose [extracellular]
   Genes: KLMA_70145

18792. symport: D-glucose, H+ [e]<=>[c]
   H+ [extracellular] + D-glucose [extracellular] => H+ [cytoplasm] + D-glucose [cytoplasm]
   Genes: KLMA_80101

18793. symport: D-glucose, H+ [e]<=>[c]
   H+ [cytoplasm] + D-glucose [cytoplasm] => H+ [extracellular] + D-glucose [extracellular]
   Genes: KLMA_80101

18794. symport: D-glucose, H+ [e]<=>[c]
   H+ [extracellular] + D-glucose [extracellular] => H+ [cytoplasm] + D-glucose [cytoplasm]
   Genes: KLMA_10546

18795. symport: D-glucose, H+ [e]<=>[c]
   H+ [cytoplasm] + D-glucose [cytoplasm] => H+ [extracellular] + D-glucose [extracellular]
   Genes: KLMA_10546

18796. symport: D-glucose, H+ [e]<=>[c]
   H+ [extracellular] + D-glucose [extracellular] => H+ [cytoplasm] + D-glucose [cytoplasm]
   Genes: KLMA_10547

18797. symport: D-glucose, H+ [e]<=>[c]
   H+ [cytoplasm] + D-glucose [cytoplasm] => H+ [extracellular] + D-glucose [extracellular]
   Genes: KLMA_10547

18798. symport: D-glucose, H+ [e]<=>[c]
   H+ [extracellular] + D-glucose [extracellular] => H+ [cytoplasm] + D-glucose [cytoplasm]
   Genes: KLMA_50032

18799. symport: D-glucose, H+ [e]<=>[c]
   H+ [cytoplasm] + D-glucose [cytoplasm] => H+ [extracellular] + D-glucose [extracellular]
   Genes: KLMA_50032

18800. symport: D-glucose, H+ [e]<=>[c]
   H+ [extracellular] + D-glucose [extracellular] => H+ [cytoplasm] + D-glucose [cytoplasm]
   Genes: KLMA_80389

18801. symport: D-glucose, H+ [e]<=>[c]
   H+ [cytoplasm] + D-glucose [cytoplasm] => H+ [extracellular] + D-glucose [extracellular]
   Genes: KLMA_80389

18802. symport: D-glucose, H+ [e]<=>[c]
   H+ [extracellular] + D-glucose [extracellular] => H+ [cytoplasm] + D-glucose [cytoplasm]
   Genes: KLMA_70003

18803. symport: D-glucose, H+ [e]<=>[c]
   H+ [cytoplasm] + D-glucose [cytoplasm] => H+ [extracellular] + D-glucose [extracellular]
   Genes: KLMA_70003

18804. symport: D-glucose, H+ [e]<=>[c]
   H+ [extracellular] + D-glucose [extracellular] => H+ [cytoplasm] + D-glucose [cytoplasm]
   Genes: KLMA_80273

18805. symport: D-glucose, H+ [e]<=>[c]
   H+ [cytoplasm] + D-glucose [cytoplasm] => H+ [extracellular] + D-glucose [extracellular]
   Genes: KLMA_80273

18806. symport: D-glucose, H+ [e]<=>[c]
   H+ [extracellular] + D-glucose [extracellular] => H+ [cytoplasm] + D-glucose [cytoplasm]
   Genes: KLMA_50360

18807. symport: D-glucose, H+ [e]<=>[c]
   H+ [cytoplasm] + D-glucose [cytoplasm] => H+ [extracellular] + D-glucose [extracellular]
   Genes: KLMA_50360

18808. symport: D-glucose, H+ [e]<=>[c]
   H+ [extracellular] + D-glucose [extracellular] => H+ [cytoplasm] + D-glucose [cytoplasm]
   Genes: KLMA_50361

18809. symport: D-glucose, H+ [e]<=>[c]
   H+ [cytoplasm] + D-glucose [cytoplasm] => H+ [extracellular] + D-glucose [extracellular]
   Genes: KLMA_50361

18810. diffusion: D-glucose [e]<=>[c]
   D-glucose [extracellular] => D-glucose [cytoplasm]
   Genes: KLMA_50362

18811. diffusion: D-glucose [e]<=>[c]
   D-glucose [cytoplasm] => D-glucose [extracellular]
   Genes: KLMA_50362

18812. diffusion: D-glucose [e]<=>[c]
   D-glucose [extracellular] => D-glucose [cytoplasm]
   Genes: KLMA_20402

18813. diffusion: D-glucose [e]<=>[c]
   D-glucose [cytoplasm] => D-glucose [extracellular]
   Genes: KLMA_20402

18814. diffusion: D-glucose [e]<=>[c]
   D-glucose [extracellular] => D-glucose [cytoplasm]
   Genes: KLMA_20580

18815. diffusion: D-glucose [e]<=>[c]
   D-glucose [cytoplasm] => D-glucose [extracellular]
   Genes: KLMA_20580

18816. diffusion: D-glucose [e]<=>[c]
   D-glucose [extracellular] => D-glucose [cytoplasm]
   Genes: KLMA_70050

18817. diffusion: D-glucose [e]<=>[c]
   D-glucose [cytoplasm] => D-glucose [extracellular]
   Genes: KLMA_70050

18818. diffusion: D-glucose [e]<=>[c]
   D-glucose [extracellular] => D-glucose [cytoplasm]
   Genes: KLMA_20830

18819. diffusion: D-glucose [e]<=>[c]
   D-glucose [cytoplasm] => D-glucose [extracellular]
   Genes: KLMA_20830

18820. diffusion: D-glucose [e]<=>[c]
   D-glucose [extracellular] => D-glucose [cytoplasm]
   Genes: KLMA_30010

18821. diffusion: D-glucose [e]<=>[c]
   D-glucose [cytoplasm] => D-glucose [extracellular]
   Genes: KLMA_30010

18822. diffusion: D-glucose [e]<=>[c]
   D-glucose [extracellular] => D-glucose [cytoplasm]
   Genes: KLMA_30728

18823. diffusion: D-glucose [e]<=>[c]
   D-glucose [cytoplasm] => D-glucose [extracellular]
   Genes: KLMA_30728

18824. diffusion: D-glucose [e]<=>[c]
   D-glucose [extracellular] => D-glucose [cytoplasm]
   Genes: KLMA_80005

18825. diffusion: D-glucose [e]<=>[c]
   D-glucose [cytoplasm] => D-glucose [extracellular]
   Genes: KLMA_80005

18826. diffusion: D-glucose [e]<=>[c]
   D-glucose [extracellular] => D-glucose [cytoplasm]
   Genes: KLMA_20638

18827. diffusion: D-glucose [e]<=>[c]
   D-glucose [cytoplasm] => D-glucose [extracellular]
   Genes: KLMA_20638

18828. diffusion: D-glucose [e]<=>[c]
   D-glucose [extracellular] => D-glucose [cytoplasm]
   Genes: KLMA_50363

18829. diffusion: D-glucose [e]<=>[c]
   D-glucose [cytoplasm] => D-glucose [extracellular]
   Genes: KLMA_50363

18830. diffusion: D-glucose [e]<=>[c]
   D-glucose [extracellular] => D-glucose [cytoplasm]
   Genes: KLMA_10545

18831. diffusion: D-glucose [e]<=>[c]
   D-glucose [cytoplasm] => D-glucose [extracellular]
   Genes: KLMA_10545

18832. diffusion: D-glucose [e]<=>[c]
   D-glucose [extracellular] => D-glucose [cytoplasm]
   Genes: KLMA_50364

18833. diffusion: D-glucose [e]<=>[c]
   D-glucose [cytoplasm] => D-glucose [extracellular]
   Genes: KLMA_50364

18834. diffusion: D-glucose [e]<=>[c]
   D-glucose [extracellular] => D-glucose [cytoplasm]
   Genes: KLMA_60507

18835. diffusion: D-glucose [e]<=>[c]
   D-glucose [cytoplasm] => D-glucose [extracellular]
   Genes: KLMA_60507

18836. diffusion: D-glucose [e]<=>[c]
   D-glucose [extracellular] => D-glucose [cytoplasm]
   Genes: KLMA_30607

18837. diffusion: D-glucose [e]<=>[c]
   D-glucose [cytoplasm] => D-glucose [extracellular]
   Genes: KLMA_30607

18838. diffusion: D-glucose [e]<=>[c]
   D-glucose [extracellular] => D-glucose [cytoplasm]
   Genes: KLMA_60180

18839. diffusion: D-glucose [e]<=>[c]
   D-glucose [cytoplasm] => D-glucose [extracellular]
   Genes: KLMA_60180

18840. diffusion: D-glucose [e]<=>[c]
   D-glucose [extracellular] => D-glucose [cytoplasm]
   Genes: KLMA_40096

18841. diffusion: D-glucose [e]<=>[c]
   D-glucose [cytoplasm] => D-glucose [extracellular]
   Genes: KLMA_40096

18842. diffusion: D-glucose [e]<=>[c]
   D-glucose [extracellular] => D-glucose [cytoplasm]
   Genes: KLMA_20544

18843. diffusion: D-glucose [e]<=>[c]
   D-glucose [cytoplasm] => D-glucose [extracellular]
   Genes: KLMA_20544

18844. diffusion: D-glucose [e]<=>[c]
   D-glucose [extracellular] => D-glucose [cytoplasm]
   Genes: KLMA_70145

18845. diffusion: D-glucose [e]<=>[c]
   D-glucose [cytoplasm] => D-glucose [extracellular]
   Genes: KLMA_70145

18846. diffusion: D-glucose [e]<=>[c]
   D-glucose [extracellular] => D-glucose [cytoplasm]
   Genes: KLMA_80101

18847. diffusion: D-glucose [e]<=>[c]
   D-glucose [cytoplasm] => D-glucose [extracellular]
   Genes: KLMA_80101

18848. diffusion: D-glucose [e]<=>[c]
   D-glucose [extracellular] => D-glucose [cytoplasm]
   Genes: KLMA_10546

18849. diffusion: D-glucose [e]<=>[c]
   D-glucose [cytoplasm] => D-glucose [extracellular]
   Genes: KLMA_10546

18850. diffusion: D-glucose [e]<=>[c]
   D-glucose [extracellular] => D-glucose [cytoplasm]
   Genes: KLMA_10547

18851. diffusion: D-glucose [e]<=>[c]
   D-glucose [cytoplasm] => D-glucose [extracellular]
   Genes: KLMA_10547

18852. diffusion: D-glucose [e]<=>[c]
   D-glucose [extracellular] => D-glucose [cytoplasm]
   Genes: KLMA_50032

18853. diffusion: D-glucose [e]<=>[c]
   D-glucose [cytoplasm] => D-glucose [extracellular]
   Genes: KLMA_50032

18854. diffusion: D-glucose [e]<=>[c]
   D-glucose [extracellular] => D-glucose [cytoplasm]
   Genes: KLMA_80389

18855. diffusion: D-glucose [e]<=>[c]
   D-glucose [cytoplasm] => D-glucose [extracellular]
   Genes: KLMA_80389

18856. diffusion: D-glucose [e]<=>[c]
   D-glucose [extracellular] => D-glucose [cytoplasm]
   Genes: KLMA_70003

18857. diffusion: D-glucose [e]<=>[c]
   D-glucose [cytoplasm] => D-glucose [extracellular]
   Genes: KLMA_70003

18858. diffusion: D-glucose [e]<=>[c]
   D-glucose [extracellular] => D-glucose [cytoplasm]
   Genes: KLMA_80273

18859. diffusion: D-glucose [e]<=>[c]
   D-glucose [cytoplasm] => D-glucose [extracellular]
   Genes: KLMA_80273

18860. diffusion: D-glucose [e]<=>[c]
   D-glucose [extracellular] => D-glucose [cytoplasm]
   Genes: KLMA_50360

18861. diffusion: D-glucose [e]<=>[c]
   D-glucose [cytoplasm] => D-glucose [extracellular]
   Genes: KLMA_50360

18862. diffusion: D-glucose [e]<=>[c]
   D-glucose [extracellular] => D-glucose [cytoplasm]
   Genes: KLMA_50361

18863. diffusion: D-glucose [e]<=>[c]
   D-glucose [cytoplasm] => D-glucose [extracellular]
   Genes: KLMA_50361

18864. symport: D-mannose, H+ [e]<=>[c]
   H+ [extracellular] + D-mannose [extracellular] => H+ [cytoplasm] + D-mannose [cytoplasm]
   Genes: KLMA_50362

18865. symport: D-mannose, H+ [e]<=>[c]
   H+ [cytoplasm] + D-mannose [cytoplasm] => H+ [extracellular] + D-mannose [extracellular]
   Genes: KLMA_50362

18866. symport: D-mannose, H+ [e]<=>[c]
   H+ [extracellular] + D-mannose [extracellular] => H+ [cytoplasm] + D-mannose [cytoplasm]
   Genes: KLMA_20402

18867. symport: D-mannose, H+ [e]<=>[c]
   H+ [cytoplasm] + D-mannose [cytoplasm] => H+ [extracellular] + D-mannose [extracellular]
   Genes: KLMA_20402

18868. symport: D-mannose, H+ [e]<=>[c]
   H+ [extracellular] + D-mannose [extracellular] => H+ [cytoplasm] + D-mannose [cytoplasm]
   Genes: KLMA_20580

18869. symport: D-mannose, H+ [e]<=>[c]
   H+ [cytoplasm] + D-mannose [cytoplasm] => H+ [extracellular] + D-mannose [extracellular]
   Genes: KLMA_20580

18870. symport: D-mannose, H+ [e]<=>[c]
   H+ [extracellular] + D-mannose [extracellular] => H+ [cytoplasm] + D-mannose [cytoplasm]
   Genes: KLMA_70050

18871. symport: D-mannose, H+ [e]<=>[c]
   H+ [cytoplasm] + D-mannose [cytoplasm] => H+ [extracellular] + D-mannose [extracellular]
   Genes: KLMA_70050

18872. symport: D-mannose, H+ [e]<=>[c]
   H+ [extracellular] + D-mannose [extracellular] => H+ [cytoplasm] + D-mannose [cytoplasm]
   Genes: KLMA_20830

18873. symport: D-mannose, H+ [e]<=>[c]
   H+ [cytoplasm] + D-mannose [cytoplasm] => H+ [extracellular] + D-mannose [extracellular]
   Genes: KLMA_20830

18874. symport: D-mannose, H+ [e]<=>[c]
   H+ [extracellular] + D-mannose [extracellular] => H+ [cytoplasm] + D-mannose [cytoplasm]
   Genes: KLMA_30010

18875. symport: D-mannose, H+ [e]<=>[c]
   H+ [cytoplasm] + D-mannose [cytoplasm] => H+ [extracellular] + D-mannose [extracellular]
   Genes: KLMA_30010

18876. symport: D-mannose, H+ [e]<=>[c]
   H+ [extracellular] + D-mannose [extracellular] => H+ [cytoplasm] + D-mannose [cytoplasm]
   Genes: KLMA_30728

18877. symport: D-mannose, H+ [e]<=>[c]
   H+ [cytoplasm] + D-mannose [cytoplasm] => H+ [extracellular] + D-mannose [extracellular]
   Genes: KLMA_30728

18878. symport: D-mannose, H+ [e]<=>[c]
   H+ [extracellular] + D-mannose [extracellular] => H+ [cytoplasm] + D-mannose [cytoplasm]
   Genes: KLMA_80005

18879. symport: D-mannose, H+ [e]<=>[c]
   H+ [cytoplasm] + D-mannose [cytoplasm] => H+ [extracellular] + D-mannose [extracellular]
   Genes: KLMA_80005

18880. symport: D-mannose, H+ [e]<=>[c]
   H+ [extracellular] + D-mannose [extracellular] => H+ [cytoplasm] + D-mannose [cytoplasm]
   Genes: KLMA_20638

18881. symport: D-mannose, H+ [e]<=>[c]
   H+ [cytoplasm] + D-mannose [cytoplasm] => H+ [extracellular] + D-mannose [extracellular]
   Genes: KLMA_20638

18882. symport: D-mannose, H+ [e]<=>[c]
   H+ [extracellular] + D-mannose [extracellular] => H+ [cytoplasm] + D-mannose [cytoplasm]
   Genes: KLMA_50363

18883. symport: D-mannose, H+ [e]<=>[c]
   H+ [cytoplasm] + D-mannose [cytoplasm] => H+ [extracellular] + D-mannose [extracellular]
   Genes: KLMA_50363

18884. symport: D-mannose, H+ [e]<=>[c]
   H+ [extracellular] + D-mannose [extracellular] => H+ [cytoplasm] + D-mannose [cytoplasm]
   Genes: KLMA_10545

18885. symport: D-mannose, H+ [e]<=>[c]
   H+ [cytoplasm] + D-mannose [cytoplasm] => H+ [extracellular] + D-mannose [extracellular]
   Genes: KLMA_10545

18886. symport: D-mannose, H+ [e]<=>[c]
   H+ [extracellular] + D-mannose [extracellular] => H+ [cytoplasm] + D-mannose [cytoplasm]
   Genes: KLMA_50364

18887. symport: D-mannose, H+ [e]<=>[c]
   H+ [cytoplasm] + D-mannose [cytoplasm] => H+ [extracellular] + D-mannose [extracellular]
   Genes: KLMA_50364

18888. symport: D-mannose, H+ [e]<=>[c]
   H+ [extracellular] + D-mannose [extracellular] => H+ [cytoplasm] + D-mannose [cytoplasm]
   Genes: KLMA_60507

18889. symport: D-mannose, H+ [e]<=>[c]
   H+ [cytoplasm] + D-mannose [cytoplasm] => H+ [extracellular] + D-mannose [extracellular]
   Genes: KLMA_60507

18890. symport: D-mannose, H+ [e]<=>[c]
   H+ [extracellular] + D-mannose [extracellular] => H+ [cytoplasm] + D-mannose [cytoplasm]
   Genes: KLMA_30607

18891. symport: D-mannose, H+ [e]<=>[c]
   H+ [cytoplasm] + D-mannose [cytoplasm] => H+ [extracellular] + D-mannose [extracellular]
   Genes: KLMA_30607

18892. symport: D-mannose, H+ [e]<=>[c]
   H+ [extracellular] + D-mannose [extracellular] => H+ [cytoplasm] + D-mannose [cytoplasm]
   Genes: KLMA_60180

18893. symport: D-mannose, H+ [e]<=>[c]
   H+ [cytoplasm] + D-mannose [cytoplasm] => H+ [extracellular] + D-mannose [extracellular]
   Genes: KLMA_60180

18894. symport: D-mannose, H+ [e]<=>[c]
   H+ [extracellular] + D-mannose [extracellular] => H+ [cytoplasm] + D-mannose [cytoplasm]
   Genes: KLMA_70145

18895. symport: D-mannose, H+ [e]<=>[c]
   H+ [cytoplasm] + D-mannose [cytoplasm] => H+ [extracellular] + D-mannose [extracellular]
   Genes: KLMA_70145

18896. symport: D-mannose, H+ [e]<=>[c]
   H+ [extracellular] + D-mannose [extracellular] => H+ [cytoplasm] + D-mannose [cytoplasm]
   Genes: KLMA_80101

18897. symport: D-mannose, H+ [e]<=>[c]
   H+ [cytoplasm] + D-mannose [cytoplasm] => H+ [extracellular] + D-mannose [extracellular]
   Genes: KLMA_80101

18898. symport: D-mannose, H+ [e]<=>[c]
   H+ [extracellular] + D-mannose [extracellular] => H+ [cytoplasm] + D-mannose [cytoplasm]
   Genes: KLMA_10546

18899. symport: D-mannose, H+ [e]<=>[c]
   H+ [cytoplasm] + D-mannose [cytoplasm] => H+ [extracellular] + D-mannose [extracellular]
   Genes: KLMA_10546

18900. symport: D-mannose, H+ [e]<=>[c]
   H+ [extracellular] + D-mannose [extracellular] => H+ [cytoplasm] + D-mannose [cytoplasm]
   Genes: KLMA_10547

18901. symport: D-mannose, H+ [e]<=>[c]
   H+ [cytoplasm] + D-mannose [cytoplasm] => H+ [extracellular] + D-mannose [extracellular]
   Genes: KLMA_10547

18902. symport: D-mannose, H+ [e]<=>[c]
   H+ [extracellular] + D-mannose [extracellular] => H+ [cytoplasm] + D-mannose [cytoplasm]
   Genes: KLMA_50032

18903. symport: D-mannose, H+ [e]<=>[c]
   H+ [cytoplasm] + D-mannose [cytoplasm] => H+ [extracellular] + D-mannose [extracellular]
   Genes: KLMA_50032

18904. symport: D-mannose, H+ [e]<=>[c]
   H+ [extracellular] + D-mannose [extracellular] => H+ [cytoplasm] + D-mannose [cytoplasm]
   Genes: KLMA_80389

18905. symport: D-mannose, H+ [e]<=>[c]
   H+ [cytoplasm] + D-mannose [cytoplasm] => H+ [extracellular] + D-mannose [extracellular]
   Genes: KLMA_80389

18906. symport: D-mannose, H+ [e]<=>[c]
   H+ [extracellular] + D-mannose [extracellular] => H+ [cytoplasm] + D-mannose [cytoplasm]
   Genes: KLMA_70003

18907. symport: D-mannose, H+ [e]<=>[c]
   H+ [cytoplasm] + D-mannose [cytoplasm] => H+ [extracellular] + D-mannose [extracellular]
   Genes: KLMA_70003

18908. symport: D-mannose, H+ [e]<=>[c]
   H+ [extracellular] + D-mannose [extracellular] => H+ [cytoplasm] + D-mannose [cytoplasm]
   Genes: KLMA_80273

18909. symport: D-mannose, H+ [e]<=>[c]
   H+ [cytoplasm] + D-mannose [cytoplasm] => H+ [extracellular] + D-mannose [extracellular]
   Genes: KLMA_80273

18910. symport: D-mannose, H+ [e]<=>[c]
   H+ [extracellular] + D-mannose [extracellular] => H+ [cytoplasm] + D-mannose [cytoplasm]
   Genes: KLMA_50360

18911. symport: D-mannose, H+ [e]<=>[c]
   H+ [cytoplasm] + D-mannose [cytoplasm] => H+ [extracellular] + D-mannose [extracellular]
   Genes: KLMA_50360

18912. symport: D-mannose, H+ [e]<=>[c]
   H+ [extracellular] + D-mannose [extracellular] => H+ [cytoplasm] + D-mannose [cytoplasm]
   Genes: KLMA_50361

18913. symport: D-mannose, H+ [e]<=>[c]
   H+ [cytoplasm] + D-mannose [cytoplasm] => H+ [extracellular] + D-mannose [extracellular]
   Genes: KLMA_50361

18914. diffusion: D-mannose [e]<=>[c]
   D-mannose [extracellular] => D-mannose [cytoplasm]
   Genes: KLMA_50362

18915. diffusion: D-mannose [e]<=>[c]
   D-mannose [cytoplasm] => D-mannose [extracellular]
   Genes: KLMA_50362

18916. diffusion: D-mannose [e]<=>[c]
   D-mannose [extracellular] => D-mannose [cytoplasm]
   Genes: KLMA_20402

18917. diffusion: D-mannose [e]<=>[c]
   D-mannose [cytoplasm] => D-mannose [extracellular]
   Genes: KLMA_20402

18918. diffusion: D-mannose [e]<=>[c]
   D-mannose [extracellular] => D-mannose [cytoplasm]
   Genes: KLMA_20580

18919. diffusion: D-mannose [e]<=>[c]
   D-mannose [cytoplasm] => D-mannose [extracellular]
   Genes: KLMA_20580

18920. diffusion: D-mannose [e]<=>[c]
   D-mannose [extracellular] => D-mannose [cytoplasm]
   Genes: KLMA_70050

18921. diffusion: D-mannose [e]<=>[c]
   D-mannose [cytoplasm] => D-mannose [extracellular]
   Genes: KLMA_70050

Subsystem: Transport